Reactions with no subsystem in Chlorobium tepidum (strain ATCC 49652 / DSM 12025 / TLS) (part 3 of 5)
Subsystem of Path2Models BMID000000141427, a genome-scale metabolic model of Chlorobium tepidum (strain ATCC 49652 / DSM 12025 / TLS). It holds 654 reactions and 337 genes.

264. MNXR37386_i, EC 1.1.2.7
   2 an oxidized cytochrome cL + a primary alcohol <-> 2 a reduced cytochrome cL + aldehyde  (intracellular)
   Genes: MetaCyc_GHN0_987_MONOMER or MetaCyc_GHN0_1184_MONOMER or MetaCyc_GHN0_1307_MONOMER

265. Glycerophosphodiester glycerophosphohydrolase, EC 3.1.4.46
   H2O + glycerol 1-phosphodiester <-> H(+) + sn-glycerol 3-phosphate(2-) + a primary alcohol  (intracellular)
   Genes: MetaCyc_GHN0_80_MONOMER

266. RXN-13805
   hexadecanedioyl-CoA: C37H60N7O19P3S + sn-glycerol 3-phosphate(2-) <-> CoA + 1-C16:0-DCA-2-LPA: C19H35O9P  (intracellular)
   Genes: MetaCyc_GHN0_2155_MONOMER

267. MNXR63856_i
   sn-glycerol 1-phosphate(2-) + a diacylglycerol prolipoprotein <-> a prolipoprotein + sn-glycerol 3-phosphate(2-)  (intracellular)
   Genes: MetaCyc_GHN0_1127_MONOMER

268. MNXR63596_i, EC 1.8.4.11
   thioredoxin + a protein-L-methionine-(S)-S-oxide <-> thioredoxin disulfide + H2O + L-methionine zwitterion  (intracellular)
   Genes: MetaCyc_GHN0_1310_MONOMER

269. O-acetyl-L-homoserine:methanethiol 3-amino-3-carboxypropyltransferase, EC 2.5.1.49, 4.2.99.10
   H(+) + acetate + L-methionine zwitterion <-> methanethiol + O-acetyl-L-homoserine zwitterion  (intracellular)
   Genes: MetaCyc_GHN0_629_MONOMER

270. RXN-14007
   1-methylthio-xylulose 5-phosphate: C6H11O7PS + 2 H(+) <-> 1-deoxy-D-xylulose 5-phosphate(2-) + methanethiol  (intracellular)

271. R07464
   4-methyl-5-(2-phosphonatooxyethyl)thiazole(2-) <-> C15815 + 1-deoxy-D-xylulose 5-phosphate(2-) + L-tyrosine zwitterion  (intracellular)
   Genes: CT0698 or CT0697

272. R07465
   2-iminoacetate + C15815 + L-tyrosine zwitterion <-> 4-methyl-5-(2-phosphonatooxyethyl)thiazole(2-)  (intracellular)
   Genes: CT0698

273. L-phenylalanine,tetrahydrobiopterin:oxygen oxidoreductase(4-hydroxylating), EC 1.14.16.1
   5,6,7,8-tetrahydrobiopterin + dioxygen + L-phenylalanine <-> 4a-hydroxytetrahydrobiopterin + L-tyrosine zwitterion  (intracellular)

274. MNXR24120_i, EC 2.4.99.17
   2 H(+) + an epoxyqueuosine34 in tRNA + adenine + L-methionine zwitterion <-> a 7-aminomethyl-7-deazaguanosine34 in tRNA + S-adenosyl-L-methionine  (intracellular)
   Genes: MetaCyc_GHN0_566_MONOMER or MetaCyc_GHN0_1352_MONOMER

275. MNXR63854_i, EC 2.4.2.29
   7-ammoniomethyl-7-deazaguanine + a guanine34 in tRNA <-> a 7-aminomethyl-7-deazaguanosine34 in tRNA + guanine  (intracellular)
   Genes: MetaCyc_GHN0_1436_MONOMER

276. MNXR24172_i, EC 3.2.2.1
   H2O + guanosine <-> aldehydo-D-ribose + guanine  (intracellular)

277. MNXR5507_i, EC 3.2.2.-
   H2O + cytidine <-> aldehydo-D-ribose + cytosine  (intracellular)

278. MNXR6175_i, EC 3.2.2.3
   H2O + uridine <-> uracil + aldehydo-D-ribose  (intracellular)

279. MNXR22786_i
   H(+) + ribose-1-arsenate + dihydrolipoate <-> lipoate + aldehydo-D-ribose + arsenite(1-)  (intracellular)
   Genes: MetaCyc_GHN0_1764_MONOMER

280. MNXR20082_i, EC 3.2.2.7
   H2O + adenosine <-> adenine + aldehydo-D-ribose  (intracellular)

281. MNXR24255_i
   beta-D-ribose <-> aldehydo-D-ribose  (intracellular)

282. MNXR21667_i, EC 2.4.2.1
   5'-chloro-5'-deoxyadenosine + phosphate <-> 5-chloro-5-deoxyribose 1-phosphate + adenine  (intracellular)
   Genes: MetaCyc_GHN0_1854_MONOMER

283. MNXR21687_i, EC 2.4.2.1
   5'-deoxy-5'-fluoroadenosine + phosphate <-> 5-fluoro-5-deoxy-D-ribose-1-phosphate + adenine  (intracellular)
   Genes: MetaCyc_GHN0_1854_MONOMER

284. MNXR21688_i, EC 5.3.1.-
   5-fluoro-5-deoxy-D-ribose-1-phosphate <-> 5-fluoro-5-deoxy-d-ribulose-1-phosphate  (intracellular)
   Genes: MetaCyc_GHN0_1855_MONOMER

285. MNXR21689_i
   fluoroacetaldehyde + glycerone phosphate <-> 5-fluoro-5-deoxy-d-ribulose-1-phosphate  (intracellular)

286. MNXR24028_i, EC 1.20.4.1
   H2O + arsenite(1-) + an oxidized glutaredoxin <-> a reduced glutaredoxin + arsenate(2-)  (intracellular)
   Genes: MetaCyc_GHN0_1764_MONOMER

287. MNXR37677_i, EC 2.4.2.1
   purine ribonucleoside + arsenate(2-) <-> ribose-1-arsenate + purine nucleobase  (intracellular)
   Genes: MetaCyc_GHN0_1854_MONOMER

288. RXN-14029
   a purine 2'-deoxyribonucleoside: + phosphate <-> purine nucleobase + 2-deoxy-alpha-D-ribose 1-phosphate(2-)  (intracellular)
   Genes: MetaCyc_GHN0_1854_MONOMER

289. MNXR37237_i, EC 2.4.2.1
   purine ribonucleoside + phosphate <-> alpha-D-ribose 1-phosphate(2-) + purine nucleobase  (intracellular)
   Genes: MetaCyc_GHN0_1854_MONOMER

290. MNXR24114_i, EC 2.7.7.63
   H(+) + an apo glycine-cleavage complex H protein + lipoate + ATP <-> diphosphate(3-) + AMP + a [glycine-cleavage complex H protein] N6-lipoyl-L-lysine  (intracellular)
   Genes: MetaCyc_GHN0_1380_MONOMER

291. MNXR62758_i, EC 2.7.7.63
   AMP + a [glycine-cleavage complex H protein] N6-lipoyl-L-lysine <-> an apo glycine-cleavage complex H protein + lipoyl-AMP(1-)  (intracellular)
   Genes: MetaCyc_GHN0_1380_MONOMER

292. MNXR63595_i, EC 2.7.7.63
   AMP + a [lipoyl-carrier protein] N6-lipoyl-L-lysine <-> lipoyl-AMP(1-) + lipoylprotein  (intracellular)
   Genes: MetaCyc_GHN0_1380_MONOMER

293. MNXR62751_i, EC 3.5.1.-
   H2O + a [lipoyl-carrier protein] N6-lipoyl-L-lysine <-> lipoate + lipoylprotein  (intracellular)

294. MNXR62752_i, EC 2.3.1.200
   a [lipoyl-carrier protein] N6-lipoyl-L-lysine + glycine cleavage system lipoyl carrier <-> a [glycine-cleavage complex H protein] N6-lipoyl-L-lysine + lipoylprotein  (intracellular)

295. MNXR55347_i, EC 6.2.1.3
   diphosphate(3-) + AMP + α-linolenoyl-CoA <-> CoA + ATP + alpha-linolenate  (intracellular)
   Genes: MetaCyc_GHN0_47_MONOMER or MetaCyc_GHN0_1188_MONOMER

296. MNXR22341_i, EC 6.2.1.3
   diphosphate(3-) + AMP + 3-[(3aS,4S,7aS)-7a-methyl-1,5-dioxo-octahydro-1H-inden-4-yl]propanoyl-CoA <-> CoA + ATP + 9,17-dioxo-1,2,3,4,10,19-hexanorandrostan-5-oate  (intracellular)
   Genes: MetaCyc_GHN0_47_MONOMER or MetaCyc_GHN0_1188_MONOMER

297. MNXR64141_i, EC 6.2.1.-
   diphosphate(3-) + AMP + a 3-methyl-branched 2,3,4-saturated fatty acyl-CoA <-> CoA + ATP + a 3-methyl-branched 2,3,4-saturated fatty acid  (intracellular)
   Genes: MetaCyc_GHN0_47_MONOMER or MetaCyc_GHN0_1188_MONOMER

298. MNXR2015_i, EC 6.2.1.3
   diphosphate(3-) + AMP + linoleoyl-CoA(4-) <-> CoA + linoleate + ATP  (intracellular)
   Genes: MetaCyc_GHN0_47_MONOMER or MetaCyc_GHN0_1188_MONOMER

299. RXN66-483
   a 2-methyl branched 2,3,4-saturated fatty acid: + CoA + ATP <-> a 2-methyl branched 2,3,4-saturated fatty acyl-CoA: + diphosphate(3-) + AMP  (intracellular)
   Genes: MetaCyc_GHN0_47_MONOMER or MetaCyc_GHN0_1188_MONOMER

300. MNXR1994_i, EC 6.2.1.3
   caprate + CoA + ATP <-> diphosphate(3-) + AMP + decanoyl-CoA  (intracellular)
   Genes: MetaCyc_GHN0_47_MONOMER or MetaCyc_GHN0_1188_MONOMER

301. CTP:N-acylneuraminate cytidylyltransferase, EC 2.7.7.43
   diphosphate(3-) + CMP-N-acyl-beta-neuraminate <-> N-acylneuraminate + CTP(3-)  (intracellular)
   Genes: MetaCyc_GHN0_1185_MONOMER

302. MNXR63849_i, EC 2.7.7.43
   H(+) + diphosphate(3-) + CMP-N-acetyl-beta-neuraminate <-> CTP(3-) + N-acetylneuraminate  (intracellular)

303. MNXR62044_i, EC 2.5.1.56
   H2O + N-acetyl-alpha-D-mannosamine + phosphoenolpyruvate <-> phosphate + N-acetylneuraminate  (intracellular)
   Genes: MetaCyc_GHN0_861_MONOMER

304. MNXR63932_i, EC 2.7.7.41
   H(+) + a 1,2-diacylglycerol-3-phosphate + CTP(3-) <-> diphosphate(3-) + a CDP-2,3,4-saturated-diacylglycerol  (intracellular)
   Genes: MetaCyc_GHN0_247_MONOMER

305. GTP:GTP guanylyltransferase, EC 2.7.7.65
   2 diphosphate(3-) + c-di-GMP(2-) <-> 2 GTP  (intracellular)
   Genes: MetaCyc_GHN0_1142_MONOMER

306. MNXR24126_i
   diphosphate(3-) + AMP + a tRNA 2-thiouridine34 + a [TusE sulfur carrier protein]-L-cysteine <-> a tRNA uridine34 + a [TusE sulfur carrier protein]-S-sulfanylcysteine + ATP  (intracellular)
   Genes: MetaCyc_GHN0_1895_MONOMER

307. MNXR62071_i, EC 2.7.7.19
   ATP + messenger RNA <-> diphosphate(3-) + messenger RNA  (intracellular)
   Genes: MetaCyc_GHN0_1027_MONOMER

308. MNXR14612_i, EC 2.7.7.48, 2.7.7.6
   diphosphate(3-) + RNA <-> RNA + ribonucleoside triphosphate  (intracellular)
   Genes: MetaCyc_GHN0_166_MONOMER or MetaCyc_GHN0_167_MONOMER or MetaCyc_GHN0_2209_MONOMER

309. MNXR61660_i, EC 3.1.27.1, 3.1.27.5
   RNA + H2O <-> a 3' phosphooligonucleotide + nucleoside 3'-phosphate  (intracellular)
   Genes: MetaCyc_GHN0_527_MONOMER or MetaCyc_GHN0_1037_MONOMER or MetaCyc_GHN0_2309_MONOMER

310. MNXR17217_i, EC 2.7.7.56, 2.7.7.8
   RNA + ribonucleoside diphosphate <-> RNA + phosphate  (intracellular)
   Genes: MetaCyc_GHN0_1688_MONOMER

311. ATP:nucleoside-diphosphate phosphotransferase, EC 2.7.4.6
   H(+) + ATP + ribonucleoside diphosphate <-> ribonucleoside triphosphate + ADP  (intracellular)
   Genes: MetaCyc_GHN0_2042_MONOMER

312. MNXR36946_i, EC 3.6.1.19
   H2O + ribonucleoside triphosphate <-> H(+) + diphosphate(3-) + a nucleoside monophosphate  (intracellular)
   Genes: MetaCyc_GHN0_2127_MONOMER

313. MNXR61655_i, EC 3.1.26.4
   H2O + a RNA-DNA hybrid <-> DNA + a nucleoside monophosphate  (intracellular)
   Genes: MetaCyc_GHN0_2310_MONOMER or MetaCyc_GHN0_1651_MONOMER

314. MNXR38004_i, EC 3.1.13.1
   a nucleoside monophosphate <-> mutated tRNA  (intracellular)
   Genes: MetaCyc_GHN0_527_MONOMER or MetaCyc_GHN0_1037_MONOMER

315. MNXR37944_i, EC 3.1.13.1
   a tRNA precursor with a 5' extension and a long 3' trailer <-> a tRNA precursor with a 5' extension + a nucleoside monophosphate  (intracellular)
   Genes: MetaCyc_GHN0_527_MONOMER or MetaCyc_GHN0_1037_MONOMER

316. MNXR37999_i, EC 2.7.7.56
   ribonucleoside diphosphate + a tRNA precursor with a 5' extension <-> a tRNA precursor with a 5' extension and a short 3' extension + phosphate  (intracellular)

317. MNXR24313_i, EC 3.1.26.12
   a polycistronic tRNA precursor <-> a tRNA precursor with a 5' extension and a short 3' extension + a polycistronic tRNA precursor  (intracellular)
   Genes: MetaCyc_GHN0_2309_MONOMER

318. MNXR37998_i, EC 3.1.13.1
   a tRNA precursor with a 5' extension and a long 3' trailer <-> a tRNA precursor with a 5' extension and a short 3' extension + a nucleoside monophosphate  (intracellular)
   Genes: MetaCyc_GHN0_527_MONOMER or MetaCyc_GHN0_1037_MONOMER or MetaCyc_GHN0_2309_MONOMER

319. MNXR38001_i, EC 3.1.13.5
   a tRNA precursor with a 5' extension and a short 3' extension <-> a tRNA precursor with a 5' extension + a nucleoside monophosphate  (intracellular)

320. MNXR24308_i, EC 3.1.26.5
   a tRNA precursor with a 5' extension <-> a single-stranded RNA + an uncharged tRNA  (intracellular)
   Genes: MetaCyc_GHN0_2309_MONOMER or MetaCyc_GHN0_4_MONOMER

321. MNXR19661_i, EC 3.1.26.12
   RNase E degradation substrate mRNA <-> a single-stranded RNA  (intracellular)
   Genes: MetaCyc_GHN0_2309_MONOMER

322. MNXR24321_i, EC 3.1.26.12
   RNase E mRNA processing substrate <-> RNase E processing product mRNA + a single-stranded RNA  (intracellular)
   Genes: MetaCyc_GHN0_2309_MONOMER

323. MNXR24322_i, EC 3.1.26.12
   5S rRNA + 2 a single-stranded RNA <-> 9S rRNA  (intracellular)
   Genes: MetaCyc_GHN0_2309_MONOMER

324. MNXR19663_i, EC 3.1.26.3
   RNase III mRNA processing substrate <-> RNase III processing product mRNA + 2 a single-stranded RNA  (intracellular)
   Genes: MetaCyc_GHN0_2161_MONOMER or MetaCyc_GHN0_2309_MONOMER

325. MNXR24323_i, EC 3.1.26.12
   RNase G degradation substrate mRNA <-> 2 a single-stranded RNA  (intracellular)
   Genes: MetaCyc_GHN0_2309_MONOMER

326. MNXR19665_i, EC 3.1.26.5
   a tRNA precursor with a 5' extension and a short 3' extension <-> a single-stranded RNA + a tRNA precursor with a short 3' extension  (intracellular)
   Genes: MetaCyc_GHN0_2309_MONOMER or MetaCyc_GHN0_4_MONOMER

327. MNXR38002_i, EC 3.1.13.5
   a tRNA precursor with a short 3' extension <-> an uncharged tRNA + a nucleoside monophosphate  (intracellular)

328. MNXR38000_i, EC 2.7.7.56
   ribonucleoside diphosphate + an uncharged tRNA <-> a tRNA precursor with a short 3' extension + phosphate  (intracellular)

329. MNXR37948_i, EC 3.1.11.-
   DNA <-> a nucleoside monophosphate  (intracellular)
   Genes: MetaCyc_GHN0_220_MONOMER or MetaCyc_GHN0_2333_MONOMER

330. MNXR36848_i, EC 3.1.13.1
   a nucleoside monophosphate <-> RNase II degradation substrate mRNA  (intracellular)
   Genes: MetaCyc_GHN0_527_MONOMER or MetaCyc_GHN0_1037_MONOMER or MetaCyc_GHN0_2309_MONOMER

331. MNXR61637_i, EC 3.1.11.6
   H2O + single-stranded DNA <-> a single-stranded oligodeoxyribonucleotide + a nucleoside monophosphate  (intracellular)
   Genes: MetaCyc_GHN0_1867_MONOMER

332. MNXR24306_i, EC 3.1.26.12
   a polycistronic tRNA precursor <-> a polycistronic tRNA precursor + a tRNA precursor with a 5' extension and a long 3' trailer  (intracellular)
   Genes: MetaCyc_GHN0_2309_MONOMER

333. Deoxynucleoside triphosphate:DNA deoxynucleotidyltransferase, EC 2.7.7.31, 2.7.7.49, 2.7.7.7
   2'-deoxyribonucleoside triphosphate + DNA <-> diphosphate(3-) + DNA  (intracellular)
   Genes: MetaCyc_GHN0_1_MONOMER or MetaCyc_GHN0_220_MONOMER or MetaCyc_GHN0_876_MONOMER or MetaCyc_GHN0_1076_MONOMER or MetaCyc_GHN0_1645_MONOMER or MetaCyc_GHN0_1706_MONOMER or MetaCyc_GHN0_2333_MONOMER

334. diphosphate phosphohydrolase, EC 3.6.1.1
   H(+) + 2 phosphate <-> diphosphate(3-) + H2O  (intracellular)
   Genes: MetaCyc_GHN0_859_MONOMER or MetaCyc_GHN0_992_MONOMER

335. MNXR63935_i, EC 2.5.1.75
   Dimethylallyl diphosphate + polynucleotide <-> diphosphate(3-) + a tRNA containing N6-dimethylallyladenosine  (intracellular)
   Genes: MetaCyc_GHN0_1010_MONOMER

336. MNXR63945_i, EC 3.1.7.2
   H(+) + diphosphate(3-) + GTP <-> H(+) + guanosine 3'-diphosphate 5'-triphosphate + H2O  (intracellular)
   Genes: MetaCyc_GHN0_1584_MONOMER

337. MNXR64146_i, EC 6.2.1.-
   diphosphate(3-) + AMP + a (R)-2-hydroxy straight chain 2,3,4-saturated fatty acyl CoA <-> CoA + ATP + a (R)-2-hydroxy straight chain 2,3,4-saturated fatty acid  (intracellular)

338. MNXR21418_i, EC 2.7.7.80
   a carboxy-adenylated small subunit of molybdopterin synthase + diphosphate(3-) <-> a small subunit of molybdopterin synthase + ATP  (intracellular)

339. MNXR63860_i, EC 2.7.7.77
   H(+) + MoO2-molybdopterin cofactor + GTP <-> diphosphate(3-) + Mo(VI)-molybdopterin guanine dinucleotide  (intracellular)
   Genes: MetaCyc_GHN0_1370_MONOMER

340. MNXR63502_i, EC 2.7.7.75
   H(+) + ATP + molybdopterin(3-) <-> diphosphate(3-) + adenylyl-molybdopterin  (intracellular)
   Genes: MetaCyc_GHN0_1368_MONOMER

341. adenylyl-molybdopterin:molybdate molybdate transferase (AMP-forming), EC 2.10.1.1
   H(+) + molybdic acid + adenylyl-molybdopterin <-> 3 H(+) + AMP + H2O + MoO2-molybdopterin cofactor  (intracellular)
   Genes: MetaCyc_GHN0_1369_MONOMER

342. MNXR20176_i, EC 6.3.4.15
   a biotinylated [BCCP monomer] + diphosphate(3-) + AMP <-> a [biotin-carboxyl-carrier protein monomer] + ATP + biotin  (intracellular)
   Genes: MetaCyc_GHN0_54_MONOMER

343. MNXR49040_i, EC 2.8.1.6
   H(+) + biotin + 2 5'-deoxyadenosine + 2 L-methionine zwitterion + an unsulfurated sulfur acceptor <-> dethiobiotin(1-) + 2 S-adenosyl-L-methionine + S-sulfanyl-[acceptor]  (intracellular)
   Genes: MetaCyc_GHN0_53_MONOMER

344. MNXR62633_i, EC 2.8.1.7
   H(+) + L-cysteine zwitterion + a sulfur acceptor <-> L-alanine zwitterion + S-sulfanyl-[acceptor]  (intracellular)
   Genes: MetaCyc_GHN0_2035_MONOMER

345. MNXR49832_i, EC 2.8.1.7
   L-cysteine zwitterion + a [ThiI sulfur-carrier protein]-L-cysteine <-> a [ThiI sulfur-carrier protein]-S-sulfanylcysteine + L-alanine zwitterion  (intracellular)
   Genes: MetaCyc_GHN0_2035_MONOMER

346. MNXR24016_i
   a ThiI sulfur-carrier protein + AMP + a thiocarboxy-adenylated-[ThiS-Protein] <-> a [ThiI sulfur-carrier protein]-S-sulfanylcysteine + a carboxy-adenylated-[ThiS sulfur-carrier protein]  (intracellular)

347. MNXR49698_i, EC 2.1.1.-
   S-adenosyl-L-homocysteine + a methylated methyl acceptor <-> S-adenosyl-L-methionine + a demethylated methyl acceptor  (intracellular)

348. MNXR19361_i, EC 2.1.1.77
   H(+) + S-adenosyl-L-homocysteine + a protein L-β-isoaspartate α-methyl ester <-> S-adenosyl-L-methionine + a [protein]-L-β-isoaspartate  (intracellular)
   Genes: MetaCyc_GHN0_216_MONOMER

349. S-adenosyl-L-methionine:fluoride adenosyltransferase, EC 2.5.1.63
   5'-deoxy-5'-fluoroadenosine + L-methionine zwitterion <-> S-adenosyl-L-methionine + fluoride  (intracellular)
   Genes: MetaCyc_GHN0_1589_MONOMER

350. MNXR37816_i, EC 2.1.1.131
   H(+) + S-adenosyl-L-methionine + cobalt-precorrin-3 <-> S-adenosyl-L-homocysteine + cobalt-precorrin-4  (intracellular)
   Genes: MetaCyc_GHN0_405_MONOMER

351. MNXR37817_i, EC 2.1.1.133
   S-adenosyl-L-homocysteine + cobalt-precorrin-5A <-> S-adenosyl-L-methionine + cobalt-precorrin-4  (intracellular)
   Genes: MetaCyc_GHN0_403_MONOMER

352. MNXR36765_i, EC 2.1.1.131
   2 H(+) + precorrin-4(8-) + S-adenosyl-L-homocysteine <-> S-adenosyl-L-methionine + precorrin-3B  (intracellular)
   Genes: MetaCyc_GHN0_405_MONOMER

353. RXN-13826
   precorrin-7: C44H52N4O14 + S-adenosyl-L-methionine <-> precorrin-8X(7-) + S-adenosyl-L-homocysteine + 2 H(+)  (intracellular)
   Genes: MetaCyc_GHN0_404_MONOMER

354. RXN-13824
   precorrin-6B + S-adenosyl-L-methionine <-> precorrin-7: C44H52N4O14 + S-adenosyl-L-homocysteine + CO(2) + 3 H(+)  (intracellular)
   Genes: MetaCyc_GHN0_404_MONOMER

355. S-Adenosyl-L-methionine:unsaturated-phospholipid methyltransferase (cyclizing), EC 2.1.1.79
   H(+) + S-adenosyl-L-homocysteine + a phospholipid cyclopropane fatty acid <-> a phospholipid olefinic fatty acid + S-adenosyl-L-methionine  (intracellular)
   Genes: MetaCyc_GHN0_2009_MONOMER

356. MNXR57541_i, EC 2.1.1.221
   H(+) + S-adenosyl-L-homocysteine + N1-methylguanine9 in tRNA <-> guanine9 in tRNA + S-adenosyl-L-methionine  (intracellular)
   Genes: MetaCyc_GHN0_1196_MONOMER

357. MNXR57540_i, EC 2.1.1.228
   H(+) + S-adenosyl-L-homocysteine + N1-methylguanine37 in tRNA <-> guanine37 in tRNA + S-adenosyl-L-methionine  (intracellular)
   Genes: MetaCyc_GHN0_1196_MONOMER

358. MNXR62231_i
   2-Hydroxymuconate semialdehyde + CO(2) <-> H(+) + H(+) + 2-hydroxy-5-carboxymuconate-6-semialdehyde  (intracellular)

359. MNXR21085_i
   H(+) + 2-hydroxy-5-carboxymuconate-6-semialdehyde <-> 3,4-dihydroxybenzoate + dioxygen  (intracellular)

360. RXN-13991
   a 7,8-dihydroxy-long-chain acyl-[acp]: + dioxygen + a reduced flavodoxin <-> 7-oxoheptanoyl-[acyl-carrier-protein]: + an n-alkanal + 2 H2O + an oxidized flavodoxin  (intracellular)

361. RXN-13834
   acyl-[acyl-carrier protein] + 2 a reduced flavodoxin + 3 dioxygen <-> a pimelyl-[acp] + an n-alkanal + 2 an oxidized flavodoxin + 3 H2O + H(+)  (intracellular)

362. RXN-13836
   a 7-hydroxy-long-chain acyl-[acp]: + a reduced flavodoxin + dioxygen <-> a 7,8-dihydroxy-long-chain acyl-[acp]: + an oxidized flavodoxin + H2O  (intracellular)

363. MNXR24366_i
   H2O + dGTP(3-) + an oxidized flavodoxin <-> a reduced flavodoxin + GTP  (intracellular)

364. MNXR24365_i
   H2O + dATP + an oxidized flavodoxin <-> ATP + a reduced flavodoxin  (intracellular)

365. MNXR24363_i
   H2O + dCTP(3-) + an oxidized flavodoxin <-> a reduced flavodoxin + CTP(3-)  (intracellular)

366. MNXR24364_i
   H2O + an oxidized flavodoxin + dUTP(3-) <-> UTP (3-) + a reduced flavodoxin  (intracellular)

367. MNXR20356_i, EC 1.18.1.2
   H(+) + an oxidized flavodoxin + NADPH <-> a reduced flavodoxin + NADP(+)  (intracellular)
   Genes: MetaCyc_GHN0_492_MONOMER

368. MNXR64075_i, EC 1.1.1.100
   H(+) + a cis,cis-delta11,23-3-oxo-C42:2-[acp] + NADPH <-> a cis,cis-delta11,23-3-hydroxyC42:2-[acp] + NADP(+)  (intracellular)
   Genes: MetaCyc_GHN0_1805_MONOMER or MetaCyc_GHN0_2158_MONOMER

369. MNXR64058_i, EC 1.1.1.100
   H(+) + a cis,cis-delta5,17-3-oxo-C36:2-[acp] + NADPH <-> a cis,cis-delta5,17-3-hydroxyC36:2[acp] + NADP(+)  (intracellular)
   Genes: MetaCyc_GHN0_1805_MONOMER or MetaCyc_GHN0_2158_MONOMER

370. MNXR64025_i, EC 1.1.1.100
   H(+) + a cis,cis-delta17,35-3-oxo-C54:2-[acp] + NADPH <-> a cis,cis-delta17,35-3-hydroxyC54:2-[acp] + NADP(+)  (intracellular)
   Genes: MetaCyc_GHN0_1805_MONOMER or MetaCyc_GHN0_2158_MONOMER

371. MNXR64037_i, EC 1.1.1.100
   H(+) + a cis,cis-delta9,21-3-oxo-C40:2-[acp] + NADPH <-> a cis,cis-delta9,21-3-hydroxyC40:2-[acp] + NADP(+)  (intracellular)
   Genes: MetaCyc_GHN0_1805_MONOMER or MetaCyc_GHN0_2158_MONOMER

372. MNXR23868_i, EC 1.1.1.100
   H(+) + NADPH + a 3-oxo-octanoyl-[acp] <-> a (R)-3-hydroxyoctanoyl-[acp] + NADP(+)  (intracellular)
   Genes: MetaCyc_GHN0_1805_MONOMER or MetaCyc_GHN0_2158_MONOMER

373. MNXR20007_i, EC 4.2.1.59
   H2O + a trans oct-2-enoyl-[acp] <-> a (R)-3-hydroxyoctanoyl-[acp]  (intracellular)

374. MNXR32099_i, EC 1.3.1.54
   H(+) + NADPH + precorrin-6A <-> NADP(+) + precorrin-6B  (intracellular)
   Genes: MetaCyc_GHN0_402_MONOMER

375. MNXR24442_i, EC 1.1.1.100
   NADPH + a 3-oxo-behenoyl-[acp] <-> NADP(+) + a (R)-3-hydroxybehenoyl-[acp]  (intracellular)
   Genes: MetaCyc_GHN0_1805_MONOMER or MetaCyc_GHN0_2158_MONOMER

376. MNXR64011_i, EC 1.1.1.100
   H(+) + a cis,cis-delta13,31-3-oxo-C50:2-[acp] + NADPH <-> a cis,cis-delta13,31-3-hydroxy C50:2-[acp] + NADP(+)  (intracellular)
   Genes: MetaCyc_GHN0_1805_MONOMER or MetaCyc_GHN0_2158_MONOMER

377. MNXR24130_i, EC 1.1.1.100
   H(+) + a 3-oxo-cis-Δ5-dodecenoyl-[acp] + NADPH <-> a 3R-hydroxy cis Δ5-dodecenoyl-[acp] + NADP(+)  (intracellular)
   Genes: MetaCyc_GHN0_1805_MONOMER or MetaCyc_GHN0_2158_MONOMER

378. MNXR24131_i, EC 4.2.1.59
   a trans-Δ3-cis-Δ5-dodecenoyl-[acp] + H2O <-> a 3R-hydroxy cis Δ5-dodecenoyl-[acp]  (intracellular)

379. MNXR64052_i, EC 1.1.1.100
   H(+) + a cis-delta7-3-oxo-C26:1-[acp] + NADPH <-> a cis-delta7-3-hydroxyC26:1-[acp] + NADP(+)  (intracellular)
   Genes: MetaCyc_GHN0_1805_MONOMER or MetaCyc_GHN0_2158_MONOMER

380. MNXR64073_i, EC 1.1.1.100
   H(+) + a cis,cis-delta9,27-3-oxo-C46:2-[acp] + NADPH <-> a cis,cis-delta9,27-3-hydroxyC46:2-[acp] + NADP(+)  (intracellular)
   Genes: MetaCyc_GHN0_1805_MONOMER or MetaCyc_GHN0_2158_MONOMER

381. MNXR23456_i
   H(+) + tetrahydrogeranylgeranyl-bacteriochlorophyll a + NADPH <-> bacteriochlorophyll a + NADP(+)  (intracellular)
   Genes: MetaCyc_GHN0_2305_MONOMER

382. MNXR23455_i
   H(+) + dihydrogeranylgeranyl-bacteriochlorophyll a + NADPH <-> tetrahydrogeranylgeranyl-bacteriochlorophyll a + NADP(+)  (intracellular)
   Genes: MetaCyc_GHN0_2305_MONOMER

383. MNXR64065_i, EC 1.1.1.100
   H(+) + a cis,cis-delta15,27-3-oxo-C46:2-[acp] + NADPH <-> a cis,cis-delta15,27-3-hydroxyC46:2-[acp] + NADP(+)  (intracellular)
   Genes: MetaCyc_GHN0_1805_MONOMER or MetaCyc_GHN0_2158_MONOMER

384. MNXR23454_i
   H(+) + geranylgeranyl-bacteriochlorophyll a + NADPH <-> dihydrogeranylgeranyl-bacteriochlorophyll a + NADP(+)  (intracellular)
   Genes: MetaCyc_GHN0_2305_MONOMER

385. MNXR64059_i, EC 1.1.1.100
   H(+) + a cis,cis-delta19,37-3-oxo-C56:2-[acp] + NADPH <-> a cis,cis-delta19,37-3-hydroxy-C56:2-[acp] + NADP(+)  (intracellular)
   Genes: MetaCyc_GHN0_1805_MONOMER or MetaCyc_GHN0_2158_MONOMER

386. MNXR64051_i, EC 1.1.1.100
   H(+) + a cis-delta15-3-oxo-C34:1-[acp] + NADPH <-> a cis-delta15-3-hydroxyC34:1-[acp] + NADP(+)  (intracellular)
   Genes: MetaCyc_GHN0_1805_MONOMER or MetaCyc_GHN0_2158_MONOMER

387. MNXR64039_i, EC 1.1.1.100
   H(+) + a cis-delta13-3-oxo-C32:1-[acp] + NADPH <-> a cis-delta13-3-hydroxyC32:1-[acp] + NADP(+)  (intracellular)
   Genes: MetaCyc_GHN0_1805_MONOMER or MetaCyc_GHN0_2158_MONOMER

388. MNXR23888_i, EC 1.1.1.100
   H(+) + a 3-oxo-petroslinoyl-[acp] + NADPH <-> a (R)-3-hydroxypetroselinoyl-[acp] + NADP(+)  (intracellular)
   Genes: MetaCyc_GHN0_1805_MONOMER or MetaCyc_GHN0_2158_MONOMER

389. MNXR21506_i, EC 1.1.1.100
   H(+) + a 3-oxo-glutaryl-[acp] methyl ester + NADPH <-> a 3R-hydroxyglutaryl-[acp] methyl ester + NADP(+)  (intracellular)
   Genes: MetaCyc_GHN0_1805_MONOMER or MetaCyc_GHN0_2158_MONOMER

390. MNXR21507_i, EC 4.2.1.59
   a 3R-hydroxyglutaryl-[acp] methyl ester <-> an enoylglutaryl-[acp] methyl ester + H2O  (intracellular)

391. MNXR5632_i, EC 1.1.1.-, 1.1.1.42
   H(+) + oxalatosuccinate(3-) + NADPH <-> D-threo-isocitrate(3-) + NADP(+)  (intracellular)
   Genes: MetaCyc_GHN0_369_MONOMER

392. MNXR444_i, EC 4.2.1.3
   H2O + cis-aconitate(3-) <-> D-threo-isocitrate(3-)  (intracellular)
   Genes: MetaCyc_GHN0_564_MONOMER

393. RXN-14047
   citrate <-> D-threo-isocitrate(3-)  (intracellular)
   Genes: MetaCyc_GHN0_564_MONOMER

394. MNXR3069_i, EC 1.1.1.42
   D-threo-isocitrate(3-) + NADP(+) <-> CO(2) + 2-oxoglutarate + NADPH  (intracellular)
   Genes: MetaCyc_GHN0_369_MONOMER

395. MNXR3068_i, EC 1.1.1.286, 1.1.1.41
   D-threo-isocitrate(3-) + NAD(+) <-> NADH(2-) + CO(2) + 2-oxoglutarate  (intracellular)
   Genes: MetaCyc_GHN0_369_MONOMER

396. 4-(phosphonooxy)threonine:NAD oxidoreductase, EC 1.1.1.262
   NADH(2-) + 3-ammonio-2-oxopropyl phosphate(1-) + CO(2) <-> 4-(phosphonooxy)-L-threonine + NAD(+)  (intracellular)
   Genes: MetaCyc_GHN0_616_MONOMER

397. MNXR22914_i, EC 1.1.1.1
   H(+) + NADH(2-) + 3-methylthiopropanal <-> 3-methylthiopropanol + NAD(+)  (intracellular)
   Genes: MetaCyc_GHN0_987_MONOMER or MetaCyc_GHN0_1184_MONOMER or MetaCyc_GHN0_1307_MONOMER